Transport, Outer Membrane Porin in an organism or community that the file does not name (part 2 of 2)
Subsystem of SRR9220446.asm1 (Gibbons-Lab/2021_microbiome_course_data), a genome-scale metabolic model of an organism or community that the file does not name. It holds 282 reactions and 11 genes.
The model file names no subsystems; reactions are grouped by the subsystem or pathway that their identifiers have in BiGG, VMH, KEGG or MetaCyc, so a group may be only a fragment of its pathway.

- Glycine betaine [extracellular space] <-> Glycine betaine [periplasm]. Glycine betaine transport via diffusion (extracellular to periplasm), encoded by k141_115_62 or k141_121_16 or k141_15_65 or k141_64_245. Rhea 28943, 28944; MetaNetX MNXR100317.
- Glycerol 2-phosphate [extracellular space] <-> Glycerol 2-phosphate [periplasm]. Glycerol-2-phosphate transport via diffusion (extracellular to periplasm), encoded by k141_115_62 or k141_121_16 or k141_15_65 or k141_64_245. MetaNetX MNXR100319.
- Glycerol 3-phosphate [extracellular space] <-> Glycerol 3-phosphate [periplasm]. Glycerol-3-phosphate transport via diffusion (extracellular to periplasm), encoded by k141_115_62 or k141_121_16 or k141_15_65 or k141_64_245. Rhea 34967, 34968; MetaNetX MNXR100308.
- (R)-Glycerate [extracellular space] <-> (R)-Glycerate [periplasm]. D-glycerate transport via diffusion (extracellular to periplasm), encoded by k141_115_62 or k141_121_16 or k141_15_65 or k141_64_245. MetaNetX MNXR100323.
- Glycolate [extracellular space] <-> Glycolate [periplasm]. Glycolate transport via diffusion (extracellular to periplasm), encoded by k141_115_62 or k141_121_16 or k141_15_65 or k141_64_245. Rhea 29447, 29448; MetaNetX MNXR100333.
- Glycerol [extracellular space] <-> Glycerol [periplasm]. Glycerol transport via diffusion (extracellular to periplasm), encoded by k141_115_62 or k141_121_16 or k141_15_65 or k141_64_245. Rhea 29675, 29676; MetaNetX MNXR100343.
- Glycine [extracellular space] <-> Glycine [periplasm]. Glycine transport via diffusion (extracellular to periplasm), encoded by k141_115_62 or k141_121_16 or k141_15_65 or k141_64_245. MetaNetX MNXR100371.
- GMP [extracellular space] <-> GMP [periplasm]. GMP transport via diffusion (extracellular to periplasm), encoded by k141_115_62 or k141_121_16 or k141_15_65 or k141_64_245. MetaNetX MNXR100386.
- Guanosine [extracellular space] <-> Guanosine [periplasm]. Guanosine transport via diffusion (extracellular to periplasm), encoded by k141_115_62 or k141_121_16 or k141_15_65 or k141_64_245. MetaNetX MNXR100433.
- Reduced glutathione [extracellular space] <-> Reduced glutathione [periplasm]. Glutathione transport via diffusion (extracellular to periplasm), encoded by k141_115_62 or k141_121_16 or k141_15_65 or k141_64_245. MetaNetX MNXR100449.
- GTP [extracellular space] <-> GTP [periplasm]. GTP transport via diffusion (extracellular to periplasm), encoded by k141_115_62 or k141_121_16 or k141_15_65 or k141_64_245. MetaNetX MNXR100462.
- Hydrogen peroxide [extracellular space] <-> Hydrogen peroxide [periplasm]. Hydrogen peroxide transport via diffusion (external), encoded by k141_115_62 or k141_121_16 or k141_15_65 or k141_64_245 (can also be spontaneous). MetaNetX MNXR98640.
- H2O [extracellular space] <-> H2O [periplasm]. H2O transport via diffusion (extracellular to periplasm), encoded by k141_115_62 or k141_121_16 or k141_15_65 or k141_16_5 or k141_18_58 or k141_64_245 (can also be spontaneous). Rhea 29667, 29668; MetaNetX MNXR98641.
- Hydrogen sulfide [extracellular space] <-> Hydrogen sulfide [periplasm]. H2s transport via diffusion (extracellular to periplasm), encoded by k141_115_62 or k141_121_16 or k141_15_65 or k141_64_245. MetaNetX MNXR100494.
- Hydrogen [extracellular space] <-> Hydrogen [periplasm]. Hydrogen transport via diffusion (extracellular to periplasm), encoded by k141_115_62 or k141_121_16 or k141_15_65 or k141_64_245 or (k141_113_33 and k141_18_43). MetaNetX MNXR100495.
- 3-hydroxycinnamic acid [extracellular space] <-> 3-hydroxycinnamic acid [periplasm]. 3-hydroxycinnamic acid transport via diffusion (extracellular to periplasm), encoded by k141_115_62 or k141_121_16 or k141_15_65 or k141_64_245. MetaNetX MNXR100571.
- Mercury charged 2 [extracellular space] <-> Mercury charged 2 [periplasm]. Mercury (Hg+2) transport via diffusion (extracellular to periplasm), encoded by k141_115_62 or k141_121_16 or k141_15_65 or k141_64_245. Rhea 32815, 32816; MetaNetX MNXR100625.
- L-Histidine [extracellular space] <-> L-Histidine [periplasm]. L-histidine transport via diffusion (extracellular to periplasm), encoded by k141_115_62 or k141_121_16 or k141_15_65 or k141_64_245. MetaNetX MNXR100649.
- L-Homoserine [extracellular space] <-> L-Homoserine [periplasm]. L-homoserine transport via diffusion (extracellular to periplasm), encoded by k141_115_62 or k141_121_16 or k141_15_65 or k141_64_245. MetaNetX MNXR100678.
- 3-(3-hydroxy-phenyl)propionate [extracellular space] <-> 3-(3-hydroxy-phenyl)propionate [periplasm]. 3-(3-hydroxyphenyl)propionate transport via diffusion (extracellular to periplasm), encoded by k141_115_62 or k141_121_16 or k141_15_65 or k141_64_245. MetaNetX MNXR100697.
- Hexanoate (n-C6:0) [extracellular space] <-> Hexanoate (n-C6:0) [periplasm]. Hexanoate transport via diffusion (extracellular to periplasm), encoded by k141_115_62 or k141_121_16 or k141_15_65 or k141_64_245. MetaNetX MNXR100750.
- Hypoxanthine [extracellular space] <-> Hypoxanthine [periplasm]. Hypoxanthine transport via diffusion (extracellular to periplasm), encoded by k141_115_62 or k141_121_16 or k141_15_65 or k141_64_245. MetaNetX MNXR100749.
- H+ [extracellular space] <-> H+ [periplasm]. Proton transport via diffusion (extracellular to periplasm), encoded by k141_115_62 or k141_121_16 or k141_15_65 or k141_64_245. Rhea 34979, 34980; MetaNetX MNXR100765.
- Isocitrate [extracellular space] <-> Isocitrate [periplasm]. Citrate transport via diffusion extracellular to periplasm, encoded by k141_115_62 or k141_121_16 or k141_15_65 or k141_64_245. MetaNetX MNXR100788.
- L-Idonate [extracellular space] <-> L-Idonate [periplasm]. L-idonate transport via diffusion (extracellular to periplasm), encoded by k141_115_62 or k141_121_16 or k141_15_65 or k141_64_245. MetaNetX MNXR100804.
- L-Isoleucine [extracellular space] <-> L-Isoleucine [periplasm]. L-isoleucine transport via diffusion (extracellular to periplasm), encoded by k141_115_62 or k141_121_16 or k141_15_65 or k141_64_245. MetaNetX MNXR100824.
- IMP [extracellular space] <-> IMP [periplasm]. IMP transport via diffusion (extracellular to periplasm), encoded by k141_115_62 or k141_121_16 or k141_15_65 or k141_64_245. MetaNetX MNXR100831.
- Indole [extracellular space] <-> Indole [periplasm]. Indole transport via diffusion (extracellular to periplasm), encoded by k141_115_62 or k141_121_16 or k141_15_65 or k141_64_245. MetaNetX MNXR100836.
- Myo-Inositol [extracellular space] <-> Myo-Inositol [periplasm]. Inositol transport via diffusion (extracellular to periplasm), encoded by k141_115_62 or k141_121_16 or k141_15_65 or k141_64_245. Rhea 32867, 32868; MetaNetX MNXR100848.
- Isethionic acid [extracellular space] <-> Isethionic acid [periplasm]. Isethionate transport via diffusion (extracellular to periplasm), encoded by k141_115_62 or k141_121_16 or k141_15_65 or k141_64_245. MetaNetX MNXR100881.
- Potassium [extracellular space] <-> Potassium [periplasm]. Potassium transport via diffusion (extracellular to periplasm), encoded by k141_115_62 or k141_121_16 or k141_15_65 or k141_64_245. Rhea 29463, 29464; MetaNetX MNXR100950.
- L-alanine-D-glutamate [extracellular space] <-> L-alanine-D-glutamate [periplasm]. L-alanyl-D-glutamate transport via diffusion (extracellular to periplasm), encoded by k141_115_62 or k141_121_16 or k141_15_65 or k141_64_245. Rhea 35127, 35128; MetaNetX MNXR101003.
- L-alanine-L-glutamate [extracellular space] <-> L-alanine-L-glutamate [periplasm]. L-alanyl-L-glutamate transport via diffusion (extracellular to periplasm), encoded by k141_115_62 or k141_121_16 or k141_15_65 or k141_64_245. Rhea 35135, 35136; MetaNetX MNXR101005.
- Lactose [extracellular space] <-> Lactose [periplasm]. Lactose transport via diffusion (extracellular to periplasm), encoded by k141_115_62 or k141_121_16 or k141_15_65 or k141_64_245. MetaNetX MNXR101027.
- L-Leucine [extracellular space] <-> L-Leucine [periplasm]. L-leucine transport via diffusion (extracellular to periplasm), encoded by k141_115_62 or k141_121_16 or k141_15_65 or k141_64_245. MetaNetX MNXR101057.
- Lipoate [extracellular space] <-> Lipoate [periplasm]. Lipoate transport via diffusion (extracellular to periplasm), encoded by k141_115_62 or k141_121_16 or k141_15_65 or k141_64_245. Rhea 29755, 29756; MetaNetX MNXR101092.
- L-Lysine [extracellular space] <-> L-Lysine [periplasm]. L-lysine transport via diffusion (extracellular to periplasm), encoded by k141_115_62 or k141_121_16 or k141_15_65 or k141_64_245. MetaNetX MNXR101269.
- L-Lyxose [extracellular space] <-> L-Lyxose [periplasm]. L-Lyxose transport via diffusion (extracellular to periplasm), encoded by k141_115_62 or k141_121_16 or k141_15_65 or k141_64_245. MetaNetX MNXR101272.
- L-Lactate [extracellular space] <-> L-Lactate [periplasm]. L-lactate transport via diffusion (extracellular to periplasm), encoded by k141_115_62 or k141_121_16 or k141_15_65 or k141_64_245. Rhea 34987, 34988; MetaNetX MNXR100999.
- D-Malate [extracellular space] <-> D-Malate [periplasm]. D-Malate transport via diffusion (extracellular to periplasm), encoded by k141_115_62 or k141_121_16 or k141_15_65 or k141_64_245. MetaNetX MNXR101341.
- L-Malate [extracellular space] <-> L-Malate [periplasm]. Malate transport via diffusion (extracellular to periplasm), encoded by k141_115_62 or k141_121_16 or k141_15_65 or k141_64_245. MetaNetX MNXR101367.
- D-Mannose 6-phosphate [extracellular space] <-> D-Mannose 6-phosphate [periplasm]. Mannose 6-phosphate transport via diffusion (extracellular to periplasm), encoded by k141_115_62 or k141_121_16 or k141_15_65 or k141_64_245. MetaNetX MNXR101385.
- 2(alpha-D-Mannosyl)-D-glycerate [extracellular space] <-> 2(alpha-D-Mannosyl)-D-glycerate [periplasm]. 2-O-alpha-mannosyl-D-glycerate transport via diffusion (extracellular to periplasm), encoded by k141_115_62 or k141_121_16 or k141_15_65 or k141_64_245. MetaNetX MNXR101395.
- D-Mannose [extracellular space] <-> D-Mannose [periplasm]. D-mannose transport via diffusion (extracellular to periplasm), encoded by k141_115_62 or k141_121_16 or k141_15_65 or k141_64_245. MetaNetX MNXR101402.
- Melibiose [extracellular space] <-> Melibiose [periplasm]. Melibiose transport via diffusion (extracellular to periplasm), encoded by k141_115_62 or k141_121_16 or k141_15_65 or k141_64_245. MetaNetX MNXR138589.
- Methanol [extracellular space] <-> Methanol [periplasm]. Methanol transport via diffusion (extracellular to periplasm), encoded by k141_115_62 or k141_121_16 or k141_15_65 or k141_64_245 (can also be spontaneous). Rhea 34871, 34872; MetaNetX MNXR101464.
- D-Methionine [extracellular space] <-> D-Methionine [periplasm]. D-methionine transport via diffusion (extracellular to periplasm), encoded by k141_115_62 or k141_121_16 or k141_15_65 or k141_64_245. Rhea 34911, 34912; MetaNetX MNXR101473.
- L-Methionine Sulfoxide [extracellular space] <-> L-Methionine Sulfoxide [periplasm]. L-methionine S-oxide diffusion (extracellular), encoded by k141_115_62 or k141_121_16 or k141_15_65 or k141_64_245. MetaNetX MNXR101483.
- L-methionine-R-sulfoxide [extracellular space] <-> L-methionine-R-sulfoxide [periplasm]. L-methionine R-oxide diffusion (extracellular), encoded by k141_115_62 or k141_121_16 or k141_15_65 or k141_64_245. MetaNetX MNXR138593.
- L-Methionine [extracellular space] <-> L-Methionine [periplasm]. L-methionine transport via diffusion (extracellular to periplasm), encoded by k141_115_62 or k141_121_16 or k141_15_65 or k141_64_245. MetaNetX MNXR101493.
- Magnesium [extracellular space] <-> Magnesium [periplasm]. Magnesium (Mg+2) transport via diffusion (extracellular to periplasm), encoded by k141_115_62 or k141_121_16 or k141_15_65 or k141_64_245. Rhea 29827, 29828; MetaNetX MNXR101507.
- S-Methyl-L-methionine [extracellular space] <-> S-Methyl-L-methionine [periplasm]. S-methyl-L-methionine transport via diffusion (extracellular to periplasm), encoded by k141_115_62 or k141_121_16 or k141_15_65 or k141_64_245. MetaNetX MNXR101659.
- D-Mannitol [extracellular space] <-> D-Mannitol [periplasm]. Mannitol transport via diffusion (extracellular to periplasm), encoded by k141_115_62 or k141_121_16 or k141_15_65 or k141_64_245. MetaNetX MNXR101678.
- Manganese [extracellular space] <-> Manganese [periplasm]. Manganese (Mn+2) transport via diffusion (extracellular to periplasm), encoded by k141_115_62 or k141_121_16 or k141_15_65 or k141_64_245. Rhea 28699, 28700; MetaNetX MNXR101670.
- Molybdate [extracellular space] <-> Molybdate [periplasm]. Molybdate transport via diffusion (extracellular to periplasm), encoded by k141_115_62 or k141_121_16 or k141_15_65 or k141_64_245. Rhea 34907, 34908; MetaNetX MNXR101690.
- Methanesulfonate [extracellular space] <-> Methanesulfonate [periplasm]. Methanesulfonate transport via diffusion (extracellular to periplasm), encoded by k141_115_62 or k141_121_16 or k141_15_65 or k141_64_245. MetaNetX MNXR101742.
- Nitrous oxide [extracellular space] <-> Nitrous oxide [periplasm]. Nitrious oxide transport via diffusion (extracellular to periplasm), encoded by k141_115_62 or k141_121_16 or k141_15_65 or k141_64_245. MetaNetX MNXR101797.
- Nicotinate [extracellular space] <-> Nicotinate [periplasm]. Nicotinic acid transport via diffusion (extracellular to periplasm), encoded by k141_115_62 or k141_121_16 or k141_15_65 or k141_64_245. MetaNetX MNXR101808.
- Sodium [extracellular space] <-> Sodium [periplasm]. Sodium transport via diffusion (extracellular to periplasm), encoded by k141_115_62 or k141_121_16 or k141_15_65 or k141_64_245. Rhea 34963, 34964; MetaNetX MNXR101804.
- Ammonium [extracellular space] <-> Ammonium [periplasm]. Ammonia transport via diffusion (extracellular to periplasm), encoded by k141_115_62 or k141_121_16 or k141_15_65 or k141_64_245 (can also be spontaneous). Rhea 28747, 28748; MetaNetX MNXR101950.
- Nickel [extracellular space] <-> Nickel [periplasm]. Nickel transport via diffusion (extracellular to periplasm), encoded by k141_115_62 or k141_121_16 or k141_15_65 or k141_64_245. Rhea 29831, 29832; MetaNetX MNXR101958.
- NMN [extracellular space] <-> NMN [periplasm]. NMN transport via diffusion (extracellular to periplasm), encoded by k141_115_62 or k141_121_16 or k141_15_65 or k141_64_245. Rhea 28482, 28483; MetaNetX MNXR101972.
- Nitrite [extracellular space] <-> Nitrite [periplasm]. Nitrite transport via diffusion (extracellular to periplasm), encoded by k141_115_62 or k141_121_16 or k141_15_65 or k141_64_245. Rhea 28983, 28984; MetaNetX MNXR101912.
- Nitrate [extracellular space] <-> Nitrate [periplasm]. Nitrate transport via diffusion (extracellular to periplasm), encoded by k141_115_62 or k141_121_16 or k141_15_65 or k141_64_245. Rhea 34923, 34924; MetaNetX MNXR101992.
- Nitric oxide [extracellular space] <-> Nitric oxide [periplasm]. Nitric oxide transport via diffusion (extracellular to periplasm), encoded by k141_115_62 or k141_121_16 or k141_15_65 or k141_64_245. MetaNetX MNXR101998.
- Superoxide anion [extracellular space] <-> Superoxide anion [periplasm]. Superoxide anion transport via diffusion (extracellular to periplasm), encoded by k141_115_62 or k141_121_16 or k141_15_65 or k141_64_245. MetaNetX MNXR102089.
- O2 [extracellular space] <-> O2 [periplasm]. Oxygen transport via diffusion (extracellular to periplasm), encoded by k141_115_62 or k141_121_16 or k141_15_65 or k141_64_245 (can also be spontaneous). MetaNetX MNXR102090.
- Oxaloacetate [extracellular space] <-> Oxaloacetate [periplasm]. Oxaloacetate transport via diffusion extracellular to periplasm (EC 5.3.2.2), encoded by k141_115_62 or k141_121_16 or k141_15_65 or k141_64_245. MetaNetX MNXR102100.
- Octanoate (n-C8:0) [extracellular space] <-> Octanoate (n-C8:0) [periplasm]. Octanoate transport via diffusion (extracellular to periplasm), encoded by k141_115_62 or k141_121_16 or k141_15_65 or k141_64_245. Rhea 29759, 29760; MetaNetX MNXR99126.
- Ornithine [extracellular space] <-> Ornithine [periplasm]. Ornithine transport via diffusion (extracellular to periplasm), encoded by k141_115_62 or k141_121_16 or k141_15_65 or k141_64_245. MetaNetX MNXR102223.
- Orotate [extracellular space] <-> Orotate [periplasm]. Orotate transport via diffusion (extracellular to periplasm), encoded by k141_115_62 or k141_121_16 or k141_15_65 or k141_64_245. MetaNetX MNXR102230.
- Phenylacetaldehyde [extracellular space] <-> Phenylacetaldehyde [periplasm]. Phenethylacetaldehyde transport via diffusion (extracellular to periplasm), encoded by k141_115_62 or k141_121_16 or k141_15_65 or k141_64_245. MetaNetX MNXR102312.
- Phenethylamine [extracellular space] <-> Phenethylamine [periplasm]. Phenethylamine transport via diffusion (extracellular to periplasm), encoded by k141_115_62 or k141_121_16 or k141_15_65 or k141_64_245. Rhea 29743, 29744; MetaNetX MNXR102462.
- Phosphoenolpyruvate [extracellular space] <-> Phosphoenolpyruvate [periplasm]. Phosphoenolpyruvate transport via diffusion extracellular to periplasm, encoded by k141_115_62 or k141_121_16 or k141_15_65 or k141_64_245. MetaNetX MNXR102494.
- L-Phenylalanine [extracellular space] <-> L-Phenylalanine [periplasm]. L-phenylalanine transport via diffusion (extracellular to periplasm), encoded by k141_115_62 or k141_121_16 or k141_15_65 or k141_64_245. Rhea 27950, 27951; MetaNetX MNXR102637.
- Phosphate [extracellular space] <-> Phosphate [periplasm]. Phosphate transport via diffusion (extracellular to periplasm), encoded by k141_115_62 or k141_121_16 or k141_15_65 or k141_64_245. Rhea 32823, 32824; MetaNetX MNXR102871.
- (R)-Pantothenate [extracellular space] <-> (R)-Pantothenate [periplasm]. Pantothenate transport via diffusion (extracellular to periplasm), encoded by k141_115_62 or k141_121_16 or k141_15_65 or k141_64_245. Rhea 34975, 34976; MetaNetX MNXR103051.
- Propanal [extracellular space] <-> Propanal [periplasm]. Propanal transport via diffusion (extracellular to periplasm), encoded by k141_115_62 or k141_121_16 or k141_15_65 or k141_64_245. MetaNetX MNXR103071.
- Propionate (n-C3:0) [extracellular space] <-> Propionate (n-C3:0) [periplasm]. Propionate transport via diffusion, encoded by k141_115_62 or k141_121_16 or k141_15_65 or k141_64_245. MetaNetX MNXR103094.
- Phenylpropanoate [extracellular space] <-> Phenylpropanoate [periplasm]. 3-phenylpropionate transport via diffusion (extracellular to periplasm), encoded by k141_115_62 or k141_121_16 or k141_15_65 or k141_64_245. Rhea 29747, 29748; MetaNetX MNXR103136.
- Phosphonate [extracellular space] <-> Phosphonate [periplasm]. Phosphonate transport via diffusion (extracellular to periplasm), encoded by k141_115_62 or k141_121_16 or k141_15_65 or k141_64_245. MetaNetX MNXR103151.
- L-Prolinylglycine [extracellular space] <-> L-Prolinylglycine [periplasm]. L-Prolinylglycine transport via diffusion (extracellular to periplasm), encoded by k141_115_62 or k141_121_16 or k141_15_65 or k141_64_245. MetaNetX MNXR103191.
- L-Proline [extracellular space] <-> L-Proline [periplasm]. L-proline transport via diffusion (extracellular to periplasm), encoded by k141_115_62 or k141_121_16 or k141_15_65 or k141_64_245. MetaNetX MNXR103213.
- O-Phospho-L-serine [extracellular space] <-> O-Phospho-L-serine [periplasm]. Phospho-L-serine transport via diffusion (extracellular to periplasm), encoded by k141_115_62 or k141_121_16 or k141_15_65 or k141_64_245. MetaNetX MNXR103246.
- Pseudouridine [extracellular space] <-> Pseudouridine [periplasm]. Pseudouridine transport via diffusion (extracellular to periplasm), encoded by k141_115_62 or k141_121_16 or k141_15_65 or k141_64_245.
- Putrescine [extracellular space] <-> Putrescine [periplasm]. Putrescine transport via diffusion (extracellular to periplasm), encoded by k141_115_62 or k141_121_16 or k141_15_65 or k141_64_245. MetaNetX MNXR103339.
- Pyridoxamine [extracellular space] <-> Pyridoxamine [periplasm]. Pyridoxamine transport via diffusion (extracellular), encoded by k141_115_62 or k141_121_16 or k141_15_65 or k141_64_245. Rhea 28466, 28467; MetaNetX MNXR103358.
- Pyridoxine [extracellular space] <-> Pyridoxine [periplasm]. Pyridoxine transport via diffusion (extracellular), encoded by k141_115_62 or k141_121_16 or k141_15_65 or k141_64_245. Rhea 28470, 28471; MetaNetX MNXR103364.
- Pyridoxal [extracellular space] <-> Pyridoxal [periplasm]. Pyridoxal transport via diffusion (extracellular), encoded by k141_115_62 or k141_121_16 or k141_15_65 or k141_64_245. Rhea 28462, 28463; MetaNetX MNXR103370.
- Pyruvate [extracellular space] <-> Pyruvate [periplasm]. Pyruvate transport via diffusion (extracellular to periplasm), encoded by k141_115_62 or k141_121_16 or k141_15_65 or k141_64_245. MetaNetX MNXR103384.
- Quinate [extracellular space] <-> Quinate [periplasm]. Quinate transport via diffusion (extracellular to periplasm), encoded by k141_115_62 or k141_121_16 or k141_15_65 or k141_64_245. Rhea 35195, 35196; MetaNetX MNXR103397.
- Alpha-D-Ribose 5-phosphate [extracellular space] <-> Alpha-D-Ribose 5-phosphate [periplasm]. Ribose 5-phosphate transport via diffusion (extracellular to periplasm), encoded by k141_115_62 or k141_121_16 or k141_15_65 or k141_64_245. MetaNetX MNXR103411.
- Raffinose [extracellular space] <-> Raffinose [periplasm]. Raffinose transport transport via diffusion extracellular to periplasm, encoded by k141_115_62 or k141_121_16 or k141_15_65 or k141_64_245. MetaNetX MNXR103418.
- D-Ribose [extracellular space] <-> D-Ribose [periplasm]. Ribose transport via diffusion (extracellular to periplasm), encoded by k141_115_62 or k141_121_16 or k141_15_65 or k141_64_245. MetaNetX MNXR104036.
- L-Rhamnose [extracellular space] <-> L-Rhamnose [periplasm]. L-rhamnose transport via diffusion (extracellular to periplasm), encoded by k141_115_62 or k141_121_16 or k141_15_65 or k141_64_245. Rhea 34995, 34996; MetaNetX MNXR104042.
- D-Sorbitol [extracellular space] <-> D-Sorbitol [periplasm]. D-sorbitol transport via diffusion (extracellular to periplasm), encoded by k141_115_62 or k141_121_16 or k141_15_65 or k141_64_245. MetaNetX MNXR104288.
- Selenate [extracellular space] <-> Selenate [periplasm]. Selenate transport via diffusion (extracellular to periplasm), encoded by k141_115_62 or k141_121_16 or k141_15_65 or k141_64_245. Rhea 34887, 34888; MetaNetX MNXR104327.
- L-Serine [extracellular space] <-> L-Serine [periplasm]. L-serine transport via diffusion (extracellular to periplasm), encoded by k141_115_62 or k141_121_16 or k141_15_65 or k141_64_245. Rhea 35031, 35032; MetaNetX MNXR104354.
- Shikimate [extracellular space] <-> Shikimate [periplasm]. Shikimate transport via diffusion (extracellular to periplasm), encoded by k141_115_62 or k141_121_16 or k141_15_65 or k141_64_245. MetaNetX MNXR104394.
- Selenite [extracellular space] <-> Selenite [periplasm]. Selenite transport via diffusion (extracellular to periplasm), encoded by k141_115_62 or k141_121_16 or k141_15_65 or k141_64_245. Rhea 34891, 34892; MetaNetX MNXR104325.
- Sulfite [extracellular space] <-> Sulfite [periplasm]. Sulfite transport via diffusion (extracellular to periplasm), encoded by k141_115_62 or k141_121_16 or k141_15_65 or k141_64_245. MetaNetX MNXR104460.
- Sulfate [extracellular space] <-> Sulfate [periplasm]. Sulfate transport via diffusion (extracellular to periplasm), encoded by k141_115_62 or k141_121_16 or k141_15_65 or k141_64_245. Rhea 34983, 34984; MetaNetX MNXR104469.
- Spermidine [extracellular space] <-> Spermidine [periplasm]. Spermidine transport via diffusion (extracellular to periplasm), encoded by k141_115_62 or k141_121_16 or k141_15_65 or k141_64_245. Rhea 35039, 35040; MetaNetX MNXR104495.
- Succinate [extracellular space] <-> Succinate [periplasm]. Succinate transport via diffusion (extracellular to periplasm), encoded by k141_115_62 or k141_121_16 or k141_15_65 or k141_64_245. MetaNetX MNXR104619.
- Sucrose [extracellular space] <-> Sucrose [periplasm]. Sucrose transport transport via diffusion (extracellular to periplasm), encoded by k141_115_62 or k141_121_16 or k141_15_65 or k141_64_245. MetaNetX MNXR104641.
- Sucrose [periplasm] -> Sucrose [cytosol]. Sucrose transport via permease, encoded by k141_113_97. MetaNetX MNXR104641.
- Sulfoacetate [extracellular space] <-> Sulfoacetate [periplasm]. Sulfoaceate transport via diffusion (extracellular to periplasm), encoded by k141_115_62 or k141_121_16 or k141_15_65 or k141_64_245. MetaNetX MNXR104646.
- D-Tagatose [extracellular space] <-> D-Tagatose [periplasm]. D Tagatose transport via diffusion extracellular to periplasm, encoded by k141_115_62 or k141_121_16 or k141_15_65 or k141_64_245. MetaNetX MNXR104707.
- D-tartrate [extracellular space] <-> D-tartrate [periplasm]. D-tartrate transport via diffusion (extracellular to periplasm), encoded by k141_115_62 or k141_121_16 or k141_15_65 or k141_64_245. Rhea 35199, 35200; MetaNetX MNXR104722.
- L-tartrate [extracellular space] <-> L-tartrate [periplasm]. Tartrate transport via diffusion (extracellular to periplasm), encoded by k141_115_62 or k141_121_16 or k141_15_65 or k141_64_245. MetaNetX MNXR104724.
- Taurine [extracellular space] <-> Taurine [periplasm]. Taurine transport via diffusion (extracellular to periplasm), encoded by k141_115_62 or k141_121_16 or k141_15_65 or k141_64_245. MetaNetX MNXR104733.
- Thiocyanate [extracellular space] <-> Thiocyanate [periplasm]. Thiocyanate transport via diffusion (extracellular to periplasm), encoded by k141_115_62 or k141_121_16 or k141_15_65 or k141_64_245. MetaNetX MNXR104749.
- Tetrathionate [extracellular space] <-> Tetrathionate [periplasm]. Tetrathionate transport via diffusion extracellular to periplasm, encoded by k141_115_62 or k141_121_16 or k141_15_65 or k141_64_245. MetaNetX MNXR104796.
- Thymidine [extracellular space] <-> Thymidine [periplasm]. Thymidine transport via diffusion (extracellular to periplasm), encoded by k141_115_62 or k141_121_16 or k141_15_65 or k141_64_245. MetaNetX MNXR104821.
- Thiamin [extracellular space] <-> Thiamin [periplasm]. Thiamine transport via diffusion (extracellular to periplasm), encoded by k141_115_62 or k141_121_16 or k141_15_65 or k141_64_245. MetaNetX MNXR131128.
- L-Threonine O-3-phosphate [extracellular space] <-> L-Threonine O-3-phosphate [periplasm]. Phospho-L-threonine transport via diffusion (extracellular to periplasm), encoded by k141_115_62 or k141_121_16 or k141_15_65 or k141_64_245. MetaNetX MNXR104845.
- L-Threonine [extracellular space] <-> L-Threonine [periplasm]. L-threonine transport via diffusion (extracellular to periplasm), encoded by k141_115_62 or k141_121_16 or k141_15_65 or k141_64_245. Rhea 35019, 35020; MetaNetX MNXR104852.
- Thymine [extracellular space] <-> Thymine [periplasm]. Thymine transport via diffusion (extracellular to periplasm), encoded by k141_115_62 or k141_121_16 or k141_15_65 or k141_64_245. MetaNetX MNXR104853.
- Trimethylamine N-oxide [extracellular space] <-> Trimethylamine N-oxide [periplasm]. Trimethylamine N-oxide transport via diffusion (extracellular to periplasm), encoded by k141_115_62 or k141_121_16 or k141_15_65 or k141_64_245. MetaNetX MNXR104882.
- Trimethylamine [extracellular space] <-> Trimethylamine [periplasm]. Trimethylamine transport via diffusion (extracellular to periplasm), encoded by k141_115_62 or k141_121_16 or k141_15_65 or k141_64_245. MetaNetX MNXR104884.
- Trehalose [extracellular space] <-> Trehalose [periplasm]. Trehalose transport via diffusion (extracellular to periplasm), encoded by k141_115_62 or k141_121_16 or k141_15_65 or k141_64_245. Rhea 17629, 17630; MetaNetX MNXR104933.
- L-Tryptophan [extracellular space] <-> L-Tryptophan [periplasm]. L-tryptophan transport via diffusion (extracellular to periplasm), encoded by k141_115_62 or k141_121_16 or k141_15_65 or k141_64_245. MetaNetX MNXR104949.
- Thiosulfate [extracellular space] <-> Thiosulfate [periplasm]. Thiosulfate transport via diffusion (extracellular to periplasm), encoded by k141_115_62 or k141_121_16 or k141_15_65 or k141_64_245. Rhea 32807, 32808; MetaNetX MNXR104966.
- Tetracycline [extracellular space] <-> Tetracycline [periplasm]. Tetracycline transport via diffusion (extracellular to periplasm), encoded by k141_115_62 or k141_121_16 or k141_15_65 or k141_64_245. Rhea 35239, 35240; MetaNetX MNXR104976.
- Tyramine [extracellular space] <-> Tyramine [periplasm]. Tyramine transport via diffusion (extracellular to periplasm), encoded by k141_115_62 or k141_121_16 or k141_15_65 or k141_64_245. MetaNetX MNXR104985.
- Phosphotyrosine [extracellular space] <-> Phosphotyrosine [periplasm]. Phopho-L-tyrosine transport via diffusion (extracellular to periplasm), encoded by k141_115_62 or k141_121_16 or k141_15_65 or k141_64_245. MetaNetX MNXR104999.
- L-Tyrosine [extracellular space] <-> L-Tyrosine [periplasm]. L-tyrosine transport via diffusion (extracellular to periplasm), encoded by k141_115_62 or k141_121_16 or k141_15_65 or k141_64_245. MetaNetX MNXR105002.
- UDP-N-acetyl-D-glucosamine [extracellular space] <-> UDP-N-acetyl-D-glucosamine [periplasm]. UDP-N-acetyl-D-glucosamine transport via diffusion (extracellular to periplasm), encoded by k141_115_62 or k141_121_16 or k141_15_65 or k141_64_245. MetaNetX MNXR105021.
- UDP-N-acetyl-D-galactosamine [extracellular space] <-> UDP-N-acetyl-D-galactosamine [periplasm]. UDP-N-acetyl-D-galactosamine transport via diffusion (extracellular to periplasm), encoded by k141_115_62 or k141_121_16 or k141_15_65 or k141_64_245. MetaNetX MNXR105046.
- UDPgalactose [extracellular space] <-> UDPgalactose [periplasm]. UDPgalactose transport via diffusion (extracellular to periplasm), encoded by k141_115_62 or k141_121_16 or k141_15_65 or k141_64_245. MetaNetX MNXR105061.
- UDP-D-glucuronate [extracellular space] <-> UDP-D-glucuronate [periplasm]. UDP-D-glucuronate transport via diffusion (extracellular to periplasm), encoded by k141_115_62 or k141_121_16 or k141_15_65 or k141_64_245. MetaNetX MNXR105066.
- UDPglucose [extracellular space] <-> UDPglucose [periplasm]. UDPglucose transport via diffusion (extracellular to periplasm), encoded by k141_115_62 or k141_121_16 or k141_15_65 or k141_64_245. MetaNetX MNXR143086.
- UMP [extracellular space] <-> UMP [periplasm]. UMP transport via diffusion (extracellular to periplasm), encoded by k141_115_62 or k141_121_16 or k141_15_65 or k141_64_245. Rhea 27926, 27927; MetaNetX MNXR105127.
- Urate [extracellular space] <-> Urate [periplasm]. Uric acid transport, encoded by k141_115_62 or k141_121_16 or k141_15_65 or k141_64_245.
- Uracil [extracellular space] <-> Uracil [periplasm]. Uracil transport via diffusion (extracellular to periplasm), encoded by k141_115_62 or k141_121_16 or k141_15_65 or k141_64_245. Rhea 27318, 27319; MetaNetX MNXR105147.
- Urea [extracellular space] <-> Urea [periplasm]. Urea transport via diffusion (extracellular to periplasm), encoded by k141_115_62 or k141_121_16 or k141_15_65 or k141_64_245. Rhea 32799, 32800; MetaNetX MNXR105156.
- L-Valine [extracellular space] <-> L-Valine [periplasm]. L-valine transport via diffusion (extracellular to periplasm), encoded by k141_115_62 or k141_121_16 or k141_15_65 or k141_64_245. Rhea 29703, 29704; MetaNetX MNXR105190.
- Xanthine [extracellular space] <-> Xanthine [periplasm]. Xanthine transport via diffusion (extracellular to periplasm), encoded by k141_115_62 or k141_121_16 or k141_15_65 or k141_64_245. MetaNetX MNXR105226.
- Xanthosine 5'-phosphate [extracellular space] <-> Xanthosine 5'-phosphate [periplasm]. XMP transport via diffusion (extracellular to periplasm), encoded by k141_115_62 or k141_121_16 or k141_15_65 or k141_64_245. MetaNetX MNXR105231.
- Xanthosine [extracellular space] <-> Xanthosine [periplasm]. Xanthosine transport via diffusion (extracellular to periplasm), encoded by k141_115_62 or k141_121_16 or k141_15_65 or k141_64_245. MetaNetX MNXR105247.
- L-Xylulose [extracellular space] <-> L-Xylulose [periplasm]. L-xylulose transport via diffusion (extracellular to periplasm), encoded by k141_115_62 or k141_121_16 or k141_15_65 or k141_64_245. MetaNetX MNXR138931.
- D-Xylose [extracellular space] <-> D-Xylose [periplasm]. D-xylose transport via diffusion (extracellular to periplasm), encoded by k141_115_62 or k141_121_16 or k141_15_65 or k141_64_245. MetaNetX MNXR105270.
- Zinc [extracellular space] <-> Zinc [periplasm]. Zinc (Zn+2) transport via diffusion (extracellular to periplasm), encoded by k141_115_62 or k141_121_16 or k141_15_65 or k141_64_245. Rhea 29351, 29352; MetaNetX MNXR105280.